One subsystem of AGORA2 Enterococcus faecalis UAA1489, a genome-scale metabolic model of Enterococcus faecalis UAA1489, version 2.01: 8 reactions and 13 genes.

- 6-Phospho-D-galactose <=> D-Tagatose 6-phosphate in the cytosol. galactose-6-phosphate isomerase (EC 5.3.1.26), encoded by UA9_RS13295 or UA9_RS13290. MetaNetX MNXR55526.
- H2O + Lactose => D-Galactose + D-glucose in the cytosol. b-galactosidase (EC 3.2.1.23), encoded by UA9_RS13155. MetaNetX MNXR93705.
- ATP + D-Galactose => ADP + D-galactopyranose 1-phosphate + H+ in the cytosol. Galactokinase (EC 2.7.1.6), encoded by UA9_RS09275. MetaNetX MNXR32659.
- D-galactopyranose 1-phosphate + H+ + UTP <=> Diphosphate + UDP-D-galactose(2-) in the cytosol. Galactose-1-Phosphate Uridylyltransferase (EC 2.7.7.10, 2.7.7.64), encoded by UA9_RS17520 or UA9_RS09285. Rhea 14212; KEGG R00502; MetaNetX MNXR100014.
- UDPglucose <=> UDP-D-galactose(2-) in the cytosol. UDPglucose 4-Epimerase (EC 5.1.3.2), encoded by UA9_RS07165 or UA9_RS14910 or UA9_RS17525 or UA9_RS09280. KEGG R00291; MetaNetX MNXR105057.
- D-galactopyranose 1-phosphate + UDPglucose <=> D-Glucose 1-phosphate + UDP-D-galactose(2-) in the cytosol. UDPglucose-Hexose-1-Phosphate Uridylyltransferase (EC 2.7.7.12), no gene assigned. KEGG R00955; MetaNetX MNXR105090.
- D-Glucose 1-phosphate + H+ + UTP <=> Diphosphate + UDPglucose in the cytosol. UTP-Glucose-1-Phosphate Uridylyltransferase (EC 2.7.7.9), encoded by UA9_RS12880. MetaNetX MNXR69105.
- D-Tagatose 1,6-biphosphate <=> Dihydroxyacetone phosphate + Glyceraldehyde 3-phosphate in the cytosol. Tagatose-bisphosphate aldolase (EC 4.1.2.40), encoded by UA9_RS13165 or UA9_RS07435. MetaNetX MNXR51075.

Genes: UA9_RS13295, UA9_RS13290, UA9_RS09275, UA9_RS17520, UA9_RS09285, UA9_RS12880, UA9_RS13155, UA9_RS13165, UA9_RS07435, UA9_RS07165, UA9_RS14910, UA9_RS17525, UA9_RS09280

Subsystem: Galactose metabolism